AGORA2 Bacillus thuringiensis serovar kurstaki str HD73: Peptide metabolism
Organism: Bacillus thuringiensis serovar kurstaki str HD73
18 reactions and 6 genes.

- L-alanyl-L-aspartate + H2O <=> L-alanine + L-aspartate in the cytosol. Hydrolysis of L-alanyl-L-aspartate (EC 3.4.11.23), encoded by (HD73_RS28730 or HD73_RS00720 or HD73_RS09305) or HD73_RS26090 or (HD73_RS22415 or HD73_RS20700). MetaNetX MNXR63966.
- L-alanyl-L-glutamine + H2O <=> L-alanine + L-glutamine in the cytosol. Hydrolysis of L-alanyl-L-glutamine (EC 3.4.11.23), encoded by (HD73_RS28730 or HD73_RS00720 or HD73_RS09305) or HD73_RS26090 or (HD73_RS20700 or HD73_RS22415). MetaNetX MNXR63967.
- L-alanyl-L-glutamate + H2O <=> L-alanine + L-glutamate in the cytosol. Hydrolysis of L-alanyl-L-glutamate (EC 3.4.11.23), encoded by (HD73_RS28730 or HD73_RS00720 or HD73_RS09305) or HD73_RS26090 or (HD73_RS20700 or HD73_RS22415). MetaNetX MNXR46338.
- L-alanylglycine + H2O <=> L-alanine + Glycine in the cytosol. Hydrolysis of L-alanylglycine (EC 3.4.11.23), encoded by (HD73_RS09305 or HD73_RS00720 or HD73_RS28730) or HD73_RS26090 or (HD73_RS20700 or HD73_RS22415). MetaNetX MNXR63968.
- L-alanyl-L-histidine + H2O <=> L-alanine + L-histidine in the cytosol. Hydrolysis of L-alanyl-L-histidine (EC 3.4.11.23), encoded by (HD73_RS28730 or HD73_RS09305 or HD73_RS00720) or HD73_RS26090 or (HD73_RS20700 or HD73_RS22415). MetaNetX MNXR63969.
- L-alanyl-L-leucine + H2O <=> L-alanine + L-leucine in the cytosol. Hydrolysis of L-alanyl-L-leucine (EC 3.4.11.23), encoded by (HD73_RS28730 or HD73_RS00720 or HD73_RS09305) or HD73_RS26090 or (HD73_RS22415 or HD73_RS20700). MetaNetX MNXR14387.
- L-alanyl-L-threonine + H2O <=> L-alanine + L-threonine in the cytosol. Hydrolysis of L-alanyl-L-threonine (EC 3.4.11.23), encoded by (HD73_RS00720 or HD73_RS09305 or HD73_RS28730) or HD73_RS26090 or (HD73_RS20700 or HD73_RS22415). MetaNetX MNXR80879.
- H2O + L-methionyl-L-alanine <=> L-alanine + L-methionine in the cytosol. Hydrolysis of L-methionyl-L-alanine (EC 3.4.11.23), encoded by (HD73_RS28730 or HD73_RS09305 or HD73_RS00720) or HD73_RS26090 or (HD73_RS20700 or HD73_RS22415). MetaNetX MNXR80876.
- Glycyl-L-methionine + H2O <=> Glycine + L-methionine in the cytosol. Hydrolysis of Glycyl-L-methionine (EC 3.4.11.23), encoded by (HD73_RS28730 or HD73_RS00720 or HD73_RS09305) or HD73_RS26090 or (HD73_RS22415 or HD73_RS20700). MetaNetX MNXR63965.
- Glycyl-L-asparagine + H2O <=> L-asparagine + Glycine in the cytosol. Hydrolysis of Glycyl-L-asparagine (EC 3.4.11.23), encoded by (HD73_RS09305 or HD73_RS00720 or HD73_RS28730) or HD73_RS26090 or (HD73_RS22415 or HD73_RS20700). MetaNetX MNXR63971.
- Glycyl-L-aspartate + H2O <=> L-aspartate + Glycine in the cytosol. Hydrolysis of Glycyl-L-aspartate (EC 3.4.11.23), encoded by (HD73_RS28730 or HD73_RS00720 or HD73_RS09305) or HD73_RS26090 or (HD73_RS20700 or HD73_RS22415). MetaNetX MNXR63975.
- Glycyl-L-glutamine + H2O <=> L-glutamine + Glycine in the cytosol. Hydrolysis of Glycyl-L-glutamine (EC 3.4.11.23), encoded by (HD73_RS09305 or HD73_RS00720 or HD73_RS28730) or HD73_RS26090 or (HD73_RS20700 or HD73_RS22415). MetaNetX MNXR63972.
- Glycyl-L-glutamate + H2O <=> L-glutamate + Glycine in the cytosol. Hydrolysis of Glycyl-L-glutamate (EC 3.4.11.23), encoded by (HD73_RS28730 or HD73_RS00720 or HD73_RS09305) or HD73_RS26090 or (HD73_RS22415 or HD73_RS20700). MetaNetX MNXR63973.
- Glycylleucine + H2O <=> Glycine + L-leucine in the cytosol. Hydrolysis of Glycylleucine (EC 3.4.11.2), encoded by (HD73_RS00720 or HD73_RS09305 or HD73_RS28730) or HD73_RS26090 or (HD73_RS22415 or HD73_RS20700). MetaNetX MNXR100349.
- Glycylphenylalanine + H2O <=> Glycine + L-phenylalanine in the cytosol. Hydrolysis of Glycylphenylalanine (EC 3.4.11.2), encoded by (HD73_RS28730 or HD73_RS09305 or HD73_RS00720) or HD73_RS26090 or (HD73_RS20700 or HD73_RS22415). MetaNetX MNXR100357.
- Glycylproline + H2O <=> Glycine + L-proline in the cytosol. Hydrolysis of Prolylglycine (EC 3.4.13.18), encoded by (HD73_RS28730 or HD73_RS09305 or HD73_RS00720) or HD73_RS26090 or (HD73_RS20700 or HD73_RS22415). MetaNetX MNXR100360.
- Glycyl-L-tyrosine + H2O <=> Glycine + L-tyrosine in the cytosol. Hydrolysis of Glycyl-L-tyrosine (EC 3.4.11.23), encoded by (HD73_RS28730 or HD73_RS00720 or HD73_RS09305) or HD73_RS26090 or (HD73_RS22415 or HD73_RS20700). MetaNetX MNXR29607.
- Gly-Cys + H2O => L-cysteine + Glycine in the cytosol. Gly-Cys aminopeptidase, encoded by (HD73_RS00720 or HD73_RS09305 or HD73_RS28730) or HD73_RS26090 or (HD73_RS20700 or HD73_RS22415). MetaNetX MNXR29604.